Alternate Carbon Metabolism in Delftia acidovorans SPH-1
Subsystem of KBase model GCF_000018665.1, a genome-scale metabolic model of Delftia acidovorans SPH-1. It holds 4 reactions and 5 genes.
The model file names no subsystems; reactions are grouped by the subsystem or pathway that their identifiers have in BiGG, VMH, KEGG or MetaCyc, so a group may be only a fragment of its pathway.

- Ubiquinone-8 + tricarballylate <-> cis-Aconitate + Ubiquinol-8 in the cytosol. Tricarballylate oxidase, encoded by tcuB and tcuA.
- Glycolate + Ubiquinone-8 <-> Glyoxalate + Ubiquinol-8 in the cytosol. Glycolate oxidase, encoded by DACI_RS05495 and glcE and glcF.
- Glycolate + Menaquinone 8 -> Glyoxalate + Menaquinol 8 in the cytosol. Glycolate oxidase, encoded by DACI_RS05495 and glcE and glcF.
- Glycolate + 2-Demethylmenaquinone 8 -> Glyoxalate + 2-Demethylmenaquinol 8 in the cytosol. Glycolate oxidase, encoded by glcF and glcE and DACI_RS05495.

Genes: tcuB, tcuA, DACI_RS05495, glcE, glcF